AGORA2 Campylobacter jejuni subsp jejuni 1893: Glutamate metabolism
Organism: Campylobacter jejuni subsp jejuni 1893
10 reactions and 12 genes.

reaction | equation | compartment | EC | gene rule | PMID
D-Glutamate hydro-lyase (cyclizing) | D-Glutamate <=> 5-Oxo-D-proline + Water | cytosol | - | CJE79_RS00980 | -
glutamate racemase | D-Glutamate <=> L-glutamate | cytosol | 5.1.1.3 | 889234.3.1350.peg | -
L-Alanine Transaminase | 2-Oxoglutarate + L-alanine <=> L-glutamate + Pyruvate | cytosol | 2.6.1.2 | - | -
ATP:L-glutamate 1-phosphotransferase | ATP + L-glutamate + proton <=> ADP + L-Glutamyl 1-phosphate | cytosol | - | WP_002855324.1 or CJE79_RS03180 | -
Glutamine Synthetase | ATP + L-glutamate + Ammonium => ADP + L-glutamine + proton + hydrogenphosphate | cytosol | 6.3.1.2 | 889234.3.919_18.peg | -
L-Glutamate:NADP+ oxidoreductase (transaminating) | 2 L-glutamate + Nicotinamide adenine dinucleotide phosphate <=> 2-Oxoglutarate + L-glutamine + proton + Nicotinamide adenine dinucleotide phosphate - reduced | cytosol | 1.4.1.13 | CJE79_RS06990 and CJE79_RS07000 | -
glutamate synthase (NADH2) | 2-Oxoglutarate + L-glutamine + proton + Nicotinamide adenine dinucleotide - reduced => 2 L-glutamate + Nicotinamide adenine dinucleotide | cytosol | 1.4.1.13 | 889234.3.287_1.peg or 889234.3.289_2.peg | -
Glutamate Decarboxylase | L-glutamate + proton => 4-Aminobutanoate + Carbon dioxide | cytosol | 4.1.1.15 | CJE79_RS03585 or WP_010891885.1 | -
1-pyrroline-5-carboxylate dehydrogenase | 1-Pyrroline-5-carboxylate + 2 Water + Nicotinamide adenine dinucleotide => L-glutamate + proton + Nicotinamide adenine dinucleotide - reduced | cytosol | 1.5.1.12 | CJE79_RS06180 | -
1-pyrroline-5-carboxylate dehydrogenase | L-Glutamate 5-semialdehyde + Water + Nicotinamide adenine dinucleotide => L-glutamate + 2 proton + Nicotinamide adenine dinucleotide - reduced | cytosol | 1.5.1.12 | CJE79_RS06180 | -

Genes: WP_002855324.1, CJE79_RS03180, 889234.3.919_18.peg, CJE79_RS03585, WP_010891885.1, CJE79_RS00980, CJE79_RS06990, CJE79_RS07000, 889234.3.1350.peg, 889234.3.287_1.peg, 889234.3.289_2.peg, CJE79_RS06180